28445.10 (emmamglass/ProbioticsAndWomensHealth): Geraniol degradation
Organism: Mycobacterium intermedium
8 reactions and 55 genes.
The model file names no subsystems; reactions are grouped by the subsystem or pathway that their identifiers have in BiGG, VMH, KEGG or MetaCyc, so a group may be only a fragment of its pathway.
Gene identifiers with a prefix, such as cvi:CV_2485, appear to be sequence matches in KEGG and can belong to other species.

- (2E)-5-Methylhexa-2,4-dienoyl-CoA + H2O ⇌ 3-Hydroxy-5-methylhex-4-enoyl-CoA in the cytosol. 3-hydroxy-5-methylhex-4-enoyl-CoA hydro-lyase (EC 4.2.1.-, 4.2.1.17), encoded by cvi:CV_2485 or mtu:Rv3039c or mtu:Rv2831 or mpa:MAP_0683 or mfj:MFLOJ_27980 or mav:MAV_1195 or mxe:MYXE_40140 or sdf:ACG33_12435 or myo:OEM_14500 or mkn:MKAN_19490 or mfj:MFLOJ_04870 or mhad:B586_14410 or mcht:MCHIJ_42380 or mul:MUL_0713 or mnv:MNVI_41780 or mhad:B586_05760 or mav:MAV_3307 or mkn:MKAN_09340 or pmad:BAY61_11025 or mli:MULP_04610 or mrh:MycrhN_6191 or mdu:MDUV_28980 or mfj:MFLOJ_40860 or mpa:MAP_1486c or mye:AB431_14425 or mdu:MDUV_29230 or mfj:MFLOJ_18490 or mhas:MHAS_00736 or mmv:MYCMA_0431 or msa:Mycsm_00967 or mkn:MKAN_11570 or mid:MIP_01012 or mkn:MKAN_07455 or mhad:B586_06350 or mshg:MSG_02533 or mthn:4412656_03738 or mkn:MKAN_13990 or stri:C7M71_000520 or mthn:4412656_03735 or mkn:MKAN_16625 or mkn:MKAN_16660 or mhad:B586_03625 or mnv:MNVI_45510.
- NAD + 3-Hydroxy-5-methylhex-4-enoyl-CoA ⇌ 5-Methyl-3-oxo-4-hexenoyl-CoA + NADH + H+ in the cytosol. 3-hydroxy-5-methylhex-4-enoyl-CoA:NAD+ oxidoreductase (EC 1.1.1.35), encoded by mhad:B586_05760.
- 5-Methyl-3-oxo-4-hexenoyl-CoA + CoA ⇌ Acetyl-CoA + Dimethylacryloyl-CoA in the cytosol. 3-methylcrotonyl-CoA:acetyl-CoA C-acyltransferase (EC 2.3.1.-, 2.3.1.16), encoded by mgi:Mflv_2025 or mshg:MSG_01227 or mkn:MKAN_10280 or mia:OCU_11800 or mfj:MFLOJ_23590 or mkn:MKAN_09965.
- 7-Methyl-3-oxo-6-octenoyl-CoA + CoA ⇌ 5-Methylhex-4-enoyl-CoA + Acetyl-CoA in the cytosol. 7-methyl-3-oxo-6-octenoyl-CoA:acetyl-CoA C-acyltransferase (EC 2.3.1.-, 2.3.1.16), encoded by mgi:Mflv_2025 or mshg:MSG_01227 or mkn:MKAN_10280 or mia:OCU_11800 or mfj:MFLOJ_23590 or mkn:MKAN_09965.
- (R)-(+)-Citronellal + H2O + NAD ⇌ Citronellate + NADH + 2 H+ in the cytosol. rxn07876 (EC 1.2.1.-), encoded by mid:MIP_05721 or mkn:MKAN_21595 or now:GBF35_34695.
- (S)-(-)-Citronellal + H2O + NAD ⇌ NADH + 2 H+ + Citronellate in the cytosol. rxn07885 (EC 1.2.1.-), encoded by mid:MIP_05721 or mkn:MKAN_21595 or now:GBF35_34695.
- ATP + CoA + Citronellate → Citronellyl-CoA + PPi + AMP + H+ in the cytosol. citronellyl-CoA ligase (EC 6.2.1.-), encoded by pba:PSEBR_a4168 or saln:SALB1_1781.
- 3-Hydroxy-3-(4-methylpent-3-en-1-yl)glutaryl-CoA ⇌ 7-Methyl-3-oxo-6-octenoyl-CoA + Acetate in the cytosol. 3-Hydroxy-3-(4-Methylpent-3-En-1-Yl)Glutaryl-Coa Acetate-Lyase (7-Methyl-3-Oxooct-6-Enoyl-Coa-Forming) (EC 4.1.3.26, 4.1.3.4), encoded by mfj:MFLOJ_19960.